Cardiolipin Biosynthesis CL(16:1(9Z)/18:0/16:1(9Z)/18:0) (SMP0077802, PW078818)

Organism: Bos taurus
Category: Metabolic

Summary:
Cardiolipin (CL) is an important component of the inner mitochondrial membrane where it constitutes about 20% of the total lipid composition. It is essential for the optimal function of numerous enzymes that are involved in mitochondrial energy metabolism. (Wikipedia) Cardiolipin biosynthesis occurs mainly in the mitochondria, but there also exists an alternative synthesis route for CDP-diacylglycerol that takes place in the endoplasmic reticulum. This second route may supplement this pathway. All membrane-localized enzymes are coloured dark green in the image. First, dihydroxyacetone phosphate (or glycerone phosphate) from glycolysis is used by the cytosolic enzyme glycerol-3-phosphate dehydrogenase [NAD(+)] to synthesize sn-glycerol 3-phosphate. Second, the mitochondrial outer membrane enzyme glycerol-3-phosphate acyltransferase esterifies an acyl-group to the sn-1 position of sn-glycerol 3-phosphate to form 1-acyl-sn-glycerol 3-phosphate (lysophosphatidic acid or LPA). Third, the enzyme 1-acyl-sn-glycerol-3-phosphate acyltransferase converts LPA into phosphatidic acid (PA or 1,2-diacyl-sn-glycerol 3-phosphate) by esterifying an acyl-group to the sn-2 position of the glycerol backbone. PA is then transferred to the inner mitochondrial membrane to continue cardiolipin synthesis. Fourth, magnesium-dependent phosphatidate cytidylyltransferase catalyzes the conversion of PA into CDP-diacylglycerol. Fifth, CDP-diacylglycerol--glycerol-3-phosphate 3-phosphatidyltransferase synthesizes phosphatidylglycerophosphate (PGP). Sixth, phosphatidylglycerophosphatase and protein-tyrosine phosphatase dephosphorylates PGP to form phosphatidylglycerol (PG). Last, cardiolipin synthase catalyzes the synthesis of cardiolipin by transferring a phosphatidyl group from a second CDP-diacylglycerol to PG. It requires a divalent metal cation cofactor.

Reactions:
1. NADH + Dihydroxyacetone phosphate + Hydrogen Ion => NAD + Glycerol 3-phosphate; catalysed by Glycerol-3-phosphate dehydrogenase [NAD(+)], cytoplasmic (GPD1)
2. Palmitoleyl-CoA + Glycerol 3-phosphate => Coenzyme A + LPA(16:1(9Z)/0:0); catalysed by Dihydroxyacetone phosphate acyltransferase (GNPAT)
3. Stearoyl-CoA + LPA(16:1(9Z)/0:0) => Coenzyme A + PA(16:1(9Z)/18:0); catalysed by 1-acyl-sn-glycerol-3-phosphate acyltransferase delta (AGPAT4)
4. Transport: PA(16:1(9Z)/18:0) [Mitochondrial Outer Membrane] => PA(16:1(9Z)/18:0) [Mitochondrial Inner Membrane]
5. PA(16:1(9Z)/18:0) + Cytidine triphosphate => Pyrophosphate + CDP-DG(16:1(9Z)/18:0); catalysed by Phosphatidate cytidylyltransferase 2 (CDS2); EC 2.7.7.41
6. CDP-DG(16:1(9Z)/18:0) + Glycerol 3-phosphate => PGP(16:1(9Z)/18:0) + Cytidine monophosphate; catalysed by CDP-diacylglycerol--glycerol-3-phosphate 3-phosphatidyltransferase, mitochondrial (PGS1); EC 2.7.8.5
7. PGP(16:1(9Z)/18:0) + Water => PG(16:1(9Z)/18:0) + Phosphate; catalysed by Protein tyrosine phosphatase, mitochondrial 1 (PTPMT1)
8. PG(16:1(9Z)/18:0) + CDP-DG(16:1(9Z)/18:0) => Cytidine monophosphate + CL(16:1(9Z)/18:0/16:1(9Z)/18:0); catalysed by CRLS1 protein (CRLS1)

Linked pathways:
Glycolysis via Dihydroxyacetone phosphate

Proteins:
Glycerol-3-phosphate dehydrogenase [NAD(+)], cytoplasmic (GPD1, Q5EA88); Phosphatidate cytidylyltransferase 2 (CDS2, A0JNC1); Dihydroxyacetone phosphate acyltransferase (GNPAT, A4IF87); CDP-diacylglycerol--glycerol-3-phosphate 3-phosphatidyltransferase, mitochondrial (PGS1, Q2KJ28); CRLS1 protein (CRLS1, A5PJS7); Protein tyrosine phosphatase, mitochondrial 1 (PTPMT1, Q2NKZ7); 1-acyl-sn-glycerol-3-phosphate acyltransferase delta (AGPAT4, Q5E9R2)

Metabolites:
CDP-DG(16:1(9Z)/18:0); CL(16:1(9Z)/18:0/16:1(9Z)/18:0); Coenzyme A; Cytidine monophosphate; Cytidine triphosphate; Dihydroxyacetone phosphate; Glycerol 3-phosphate; Hydrogen Ion; LPA(16:1(9Z)/0:0); NAD; NADH; PA(16:1(9Z)/18:0); PG(16:1(9Z)/18:0); PGP(16:1(9Z)/18:0); Palmitoleyl-CoA; Phosphate; Pyrophosphate; Stearoyl-CoA; Water